Mada85 (Talon-Jost/SynCom): glutathione-mediated detoxification II
Organism: an organism or community that the file does not name
8 reactions and 5 genes.

1. glutathione gamma-glutamylaminopeptidase (rxn00350_c0), EC 3.4.19.13
   H2O + GSH -> L-Glutamate + Cys-Gly  (cytosol)
   Genes: gnl_DSMZ_unitig_0_quiver_consensus_2064800_2063256
   KEGG R00494; MetaNetX MNXR100136

2. L-Cysteine hydrogen-sulfide-lyase (deaminating; pyruvate-forming) (rxn00566_c0), EC 4.4.1.1, 4.2.1.15
   H2O + L-Cysteine -> H+ + Pyruvate + NH3 + H2S  (cytosol)
   Genes: gnl_DSMZ_unitig_0_quiver_consensus_1164917_1166221 or gnl_DSMZ_unitig_0_quiver_consensus_1931995_1930985 or gnl_DSMZ_unitig_0_quiver_consensus_2573318_2572194 or gnl_DSMZ_unitig_0_quiver_consensus_966678_965632
   KEGG R00782; MetaNetX MNXR96994

3. L-Cystine L-Cysteine-lyase (deaminating) (rxn01735_c0), EC 4.4.1.1, 4.2.1.15
   H2O + L-Cystine <-> Pyruvate + NH3 + Thiocysteine  (cytosol)
   Genes: gnl_DSMZ_unitig_0_quiver_consensus_1164917_1166221 or gnl_DSMZ_unitig_0_quiver_consensus_1931995_1930985 or gnl_DSMZ_unitig_0_quiver_consensus_2573318_2572194 or gnl_DSMZ_unitig_0_quiver_consensus_966678_965632
   KEGG R02408; MetaNetX MNXR96943

4. Cystathionine L-homocysteine-lyase (deaminating) (rxn00950_c0), EC 4.4.1.13, 4.4.1.6, 4.4.1.8
   H2O + Cystathionine -> Pyruvate + NH3 + Homocysteine  (cytosol)
   Genes: gnl_DSMZ_unitig_0_quiver_consensus_1164917_1166221 or gnl_DSMZ_unitig_0_quiver_consensus_1931995_1930985 or gnl_DSMZ_unitig_0_quiver_consensus_2573318_2572194 or gnl_DSMZ_unitig_0_quiver_consensus_966678_965632

5. Selenocystathionine L-homocysteine-lyase (deaminating) (rxn03379_c0), EC 4.4.1.13, 4.4.1.6, 4.4.1.8
   H2O + Selenocystathionine -> Pyruvate + NH3 + Selenohomocysteine  (cytosol)
   Genes: gnl_DSMZ_unitig_0_quiver_consensus_1164917_1166221 or gnl_DSMZ_unitig_0_quiver_consensus_1931995_1930985 or gnl_DSMZ_unitig_0_quiver_consensus_2573318_2572194 or gnl_DSMZ_unitig_0_quiver_consensus_966678_965632
   KEGG R04941; MetaNetX MNXR104316

6. S-Alkyl-L-cysteine alkylthiol-lyase (deaminating) (rxn06282_c0), EC 4.4.1.13, 4.4.1.6, 4.4.1.8
   H2O + H+ + S-Alkyl-L-cysteine -> Pyruvate + NH3 + Alkyl thiol  (cytosol)
   Genes: gnl_DSMZ_unitig_0_quiver_consensus_1164917_1166221 or gnl_DSMZ_unitig_0_quiver_consensus_1931995_1930985 or gnl_DSMZ_unitig_0_quiver_consensus_2573318_2572194 or gnl_DSMZ_unitig_0_quiver_consensus_966678_965632
   KEGG R02953; MetaNetX MNXR107849

7. RS-CH2-CH(NH3+)COO- thiol-lyase (deaminating) (rxn06404_c0), EC 4.4.1.13, 4.4.1.6, 4.4.1.8
   H2O + H+ + S-Aryl-L-cysteine -> Pyruvate + NH3 + RSH  (cytosol)
   Genes: gnl_DSMZ_unitig_0_quiver_consensus_1164917_1166221 or gnl_DSMZ_unitig_0_quiver_consensus_1931995_1930985 or gnl_DSMZ_unitig_0_quiver_consensus_2573318_2572194 or gnl_DSMZ_unitig_0_quiver_consensus_966678_965632
   KEGG R03528; MetaNetX MNXR108231

8. L-cystathionine L-homocysteine-lyase (deaminating; pyruvate-forming) (rxn15166_c0), EC 4.4.1.13, 4.4.1.6, 4.4.1.8
   H2O + (2R)-2-azaniumyl-4-{[(2R)-2-azaniumyl-2-carboxylatoethyl]sulfanyl}butanoate -> Pyruvate + NH3 + Homocysteine  (cytosol)
   Genes: gnl_DSMZ_unitig_0_quiver_consensus_1164917_1166221 or gnl_DSMZ_unitig_0_quiver_consensus_1931995_1930985 or gnl_DSMZ_unitig_0_quiver_consensus_2573318_2572194 or gnl_DSMZ_unitig_0_quiver_consensus_966678_965632